AGORA 1.03 Streptococcus sp. I-G2: Folate metabolism
Organism: Streptococcus sp. I-G2
23 reactions and 16 genes.

1. 4-amino-4-deoxychorismate synthase, EC 2.6.1.85
   chorismate + L-glutamine => 4-amino-4-deoxychorismate + L-glutamate(1-)  (cytosol)
   Genes: 1156431.4.peg.1096 or 1156431.4.peg.771 or 1156431.4.peg.771

2. 4-aminobenzoate synthase, EC 4.1.3.38
   4-amino-4-deoxychorismate => 4-Aminobenzoate + H+ + pyruvate  (cytosol)
   Genes: 1156431.4.peg.1096

3. dihydropteroate synthase
   2-Amino-4-hydroxy-6-hydroxymethyl-7,8-dihydropteridine + 4-Aminobenzoate => Dihydropteroate + H2O  (cytosol)
   Genes: 1156431.4.peg.1611

4. dihydrofolate synthase, EC 6.3.2.12, 6.3.2.17
   ATP + Dihydropteroate + L-glutamate(1-) => ADP + 7,8-Dihydrofolate + H+ + phosphate  (cytosol)
   Genes: (1156431.4.peg.1347 or 1156431.4.peg.1612) and (1156431.4.peg.1347 or 1156431.4.peg.1612)

5. dihydrofolate reductase
   7,8-Dihydrofolate + NADP+ <=> Folate + NADPH  (cytosol)
   Genes: 1156431.4.peg.1157 or 1156431.4.peg.523

6. Dihydrofolate Reductase, EC 1.5.1.3
   7,8-Dihydrofolate + H+ + NADPH <=> NADP+ + 5,6,7,8-Tetrahydrofolate  (cytosol)
   Genes: 1156431.4.peg.1157 or 1156431.4.peg.523

7. TetrahydrofolateL-glutamate gamma-ligase (ADP-forming), EC 6.3.2.17
   ATP + L-glutamate(1-) + 5,6,7,8-Tetrahydrofolate => ADP + H+ + phosphate + Tetrahydrofolyl-[Glu](2)  (cytosol)
   Genes: (1156431.4.peg.1347 or 1156431.4.peg.1612) and (1156431.4.peg.1347 or 1156431.4.peg.1612)

8. Formate-Tetrahydrofolate Ligase
   ATP + Formate + 5,6,7,8-Tetrahydrofolate => 10-Formyltetrahydrofolate + ADP + phosphate  (cytosol)
   Genes: 1156431.4.peg.444 or 1156431.4.peg.1085

9. Folylpolyglutamate Synthetase (10Fthf)
   10-Formyltetrahydrofolate + ATP + 4 L-glutamate(1-) => 10-formyltetrahydrofolate-[Glu](5) + ADP + 3 H2O + H+ + phosphate  (cytosol)
   Genes: (1156431.4.peg.1347 or 1156431.4.peg.1612) and (1156431.4.peg.1347 or 1156431.4.peg.1612)

10. Methenyltetrahydrofolate Cyclohydrolase, EC 1.5.1.15, 3.5.4.9
   H2O + 5,10-Methenyltetrahydrofolate <=> 10-Formyltetrahydrofolate + H+  (cytosol)
   Genes: (1156431.4.peg.58 and 1156431.4.peg.58) or (1156431.4.peg.444 or 1156431.4.peg.1085)

11. Glutamate formiminotransferase (EC 2.1.2.5) @ Glutamate formyltransferase
   5-Formiminotetrahydrofolate + L-glutamate(1-) <=> N-Formimidoyl-L-glutamate + H+ + 5,6,7,8-Tetrahydrofolate  (cytosol)
   Genes: 1156431.4.peg.1083

12. dihydropteroate synthase, EC 2.5.1.15
   2-Amino-4-hydroxy-6-hydroxymethyl-7,8-dihydropteridine diphosphate + 4-Aminobenzoate => Dihydropteroate + Diphosphate  (cytosol)
   Genes: 1156431.4.peg.1611

13. dihydroneopterin aldolase
   Dihydroneopterin => 2-Amino-4-hydroxy-6-hydroxymethyl-7,8-dihydropteridine + glycolaldehyde  (cytosol)
   Genes: 1156431.4.peg.1614

14. 2-amino-4-hydroxy-6-hydroxymethyldihydropteridine diphosphokinase
   2-Amino-4-hydroxy-6-hydroxymethyl-7,8-dihydropteridine + ATP => 2-Amino-4-hydroxy-6-hydroxymethyl-7,8-dihydropteridine diphosphate + AMP + H+  (cytosol)
   Genes: 1156431.4.peg.1614

15. Formiminotetrahydrofolate Cyclodeaminase (Ec 4.3.1.4)
   5-Formiminotetrahydrofolate + 2 H+ <=> 5,10-Methenyltetrahydrofolate + Ammonium  (cytosol)
   Genes: 1156431.4.peg.1084

16. Methylenetetrahydrofolate Dehydrogenase (NADP), EC 1.5.1.5
   5,10-Methylenetetrahydrofolate + NADP+ <=> 5,10-Methenyltetrahydrofolate + NADPH  (cytosol)
   Genes: 1156431.4.peg.58 and 1156431.4.peg.58

17. 5-Formethyltetrahydrofolate Cyclo-Ligase, EC 6.3.3.2
   5-formyltetrahydrofolate(2-) + ATP => ADP + 5,10-Methenyltetrahydrofolate + phosphate  (cytosol)
   Genes: 1156431.4.peg.1276

18. methylenetetrahydrofolate reductase NADPH2
   5-Methyltetrahydrofolate + NADP+ <=> 2 H+ + 5,10-Methylenetetrahydrofolate + NADPH  (cytosol)
   Genes: 1156431.4.peg.1091

19. 5-Methyltetrahydrofolate:NAD+ Oxidoreductase / Ec:1.5.1.20
   5-Methyltetrahydrofolate + NAD+ <=> 2 H+ + 5,10-Methylenetetrahydrofolate + NADH  (cytosol)
   Genes: 1156431.4.peg.1091

20. GTP 7, 8-8, 9-Dihydrolase, EC 3.5.4.16
   GTP + H2O => Formamidopyrimidine nucleoside triphosphate  (cytosol)
   Genes: 1156431.4.peg.1613

21. Formamidopyrimidine Nucleoside Triphosphate 7, 8-8, 9-Dihydrolase, EC 3.5.4.16
   Formamidopyrimidine nucleoside triphosphate + H2O => 2,5-Diaminopyrimidine nucleoside triphosphate + Formate + H+  (cytosol)
   Genes: 1156431.4.peg.1613

22. GTP 7, 8-8, 9-Dihydrolase, EC 3.5.4.16
   2,5-Diaminopyrimidine nucleoside triphosphate => 2,5-Diamino-6-(5-triphosphoryl-3,4-trihydroxy-2-oxopentyl)- amino-4-oxopyrimidine  (cytosol)
   Genes: 1156431.4.peg.1613

23. 2-Amino-4-Hydroxy-6- (Erythro-1, 2, 3-Trihydroxypropyl) Dihydropteridine Triphosphate 7, 8-8, 9-Dihydrolase, EC 3.5.4.16
   7,8-dihydroneopterin 3-triphosphate(4-) + H2O => 2,5-Diamino-6-(5-triphosphoryl-3,4-trihydroxy-2-oxopentyl)- amino-4-oxopyrimidine  (cytosol)
   Genes: 1156431.4.peg.1613